Thiamine metabolism in Eggerthella lenta (metagenomic species pangenome msp_0573)
Subsystem of Gut microbiome atlas model msp_0573, a genome-scale metabolic model of Eggerthella lenta (metagenomic species pangenome msp_0573). It holds 10 reactions.
The model file names no subsystems; reactions are grouped by the subsystem or pathway that their identifiers have in BiGG, VMH, KEGG or MetaCyc, so a group may be only a fragment of its pathway.

reaction | equation | compartment | EC | gene rule | PMID
ATP:4-amino-5-hydroxymethyl-2-methylpyrimidine 5-phosphotransferase | ATP + Toxopyrimidine => ADP + 4-Amino-5-phosphomethyl-2-methylpyrimidine | cytosol | 2.7.1.49 | - | -
ATP:4-amino-2-methyl-5-phosphomethylpyrimidine phosphotransferase | ATP + 4-Amino-5-phosphomethyl-2-methylpyrimidine <=> ADP + 4-Amino-2-methyl-5-diphosphomethylpyrimidine | cytosol | 2.7.4.7 | - | -
2-Methyl-4-amino-5-hydroxymethylpyrimidine-diphosphate:4-methyl-5- | H+ + 4-Methyl-5--2-phosphoethyl-thiazole + 4-Amino-2-methyl-5-diphosphomethylpyrimidine <=> PPi + Thiamine phosphate | cytosol | 2.5.1.3 | - | -
thiamin phosphatase, extracellular | H2O + Thiamine phosphate => Phosphate + H+ + Thiamin | cytosol | 3.1.3.-, 3.1.3.2 | - | -
ATP:thiamin pyrophosphotransferase | ATP + Thiamin => AMP + TPP | cytosol | 2.7.6.2 | - | -
Thiamin diphosphate phosphohydrolase | H2O + TPP => Phosphate + H+ + Thiamine phosphate | cytosol | 3.6.1.15 | - | -
ATP:thiamin pyrophosphotransferase | ATP + TPP <=> ADP + Thiamin triphosphate | cytosol | 2.7.4.15, 2.7.6.2 | - | -
ATP:4-methyl-5-(2-hydroxyethyl)-thiazole 2-phosphotransferase | ATP + 4-Methyl-5--2-hydroxyethyl-thiazole => ADP + 4-Methyl-5--2-phosphoethyl-thiazole | cytosol | 2.7.1.50 | - | -
1-Deoxy-D-xylulose-5-phosphate pyruvate-lyase (carboxylating) | Pyruvate + H+ + Glyceraldehyde3-phosphate => CO2 + 1-deoxy-D-xylulose5-phosphate | cytosol | 2.2.1.7 | - | -
L-cysteine:[ThiI] sulfurtransferase | L-Cysteine + C15811 <=> L-Alanine + C15812 | cytosol | 2.8.1.7 | - | -